One subsystem of 1870984.4 (emmamglass/ProbioticsAndWomensHealth), a genome-scale metabolic model of Anaerococcus mediterraneensis: 7 reactions and 12 genes.
The model file names no subsystems; reactions are grouped by the subsystem or pathway that their identifiers have in BiGG, VMH, KEGG or MetaCyc, so a group may be only a fragment of its pathway.
Gene identifiers with a prefix, such as apr:Apre_1351, appear to be sequence matches in KEGG and can belong to other species.

reaction | equation | compartment | EC | gene rule | PMID
Acetyl-Coa C-Acyltransferase, Putative / 3-Ketoacyl-Coa Thiolase, Putative | 2 Acetyl-CoA ⇌ Acetoacetyl-CoA + CoA | cytosol | 2.3.1.9 | apr:Apre_1351 | -
Long-Chain-3-Hydroxyacyl-Coa Dehydrogenase | NAD + (S)-3-Hydroxybutyryl-CoA ⇌ NADH + H+ + Acetoacetyl-CoA | cytosol | 1.1.1.211, 1.1.1.35 | apr:Apre_1169 | -
Butanoyl-CoA:oxygen 2-oxidoreductase | FAD + Butyryl-CoA ⇌ Crotonyl-CoA + FADH2 | cytosol | 1.3.3.6, 1.3.8.1, 1.3.99.- | ctc:CTC_01387 or acac:EYQ97_00785 or apr:Apre_1356 | -
Probable Enoyl-Coa Hydratase/Isomerase | H2O + Crotonyl-CoA ⇌ (S)-3-Hydroxybutyryl-CoA | cytosol | 4.2.1.-, 4.2.1.17, 4.2.1.55 | arf:AR1Y2_1116 or blut:EW640_06510 or goq:ACH46_04595 or apr:Apre_1353 | -
Glutaryl-CoA:(acceptor) 2,3-oxidoreductase (decarboxylating) | Glutaryl-CoA + FAD + H+ ⇌ CO2 + Crotonyl-CoA + FADH2 | cytosol | 1.3.99.7 | - | -
primary_alcohol:NAD+ oxidoreductase | 1-Alcohol + NAD ⇌ NADH + H+ + RCHO | cytosol | 1.1.1.1, 1.1.1.71 | ock:EXM22_12425 | -
Aldehyde:NAD+ oxidoreductase | RCHO + H2O + NAD ⇌ Fatty acid + NADH + 2 H+ | cytosol | 1.2.1.3, 1.2.1.5 | apr:Apre_1153 or apr:Apre_0503 | -

Genes: apr:Apre_1153, apr:Apre_0503, apr:Apre_1351, ctc:CTC_01387, acac:EYQ97_00785, apr:Apre_1356, arf:AR1Y2_1116, blut:EW640_06510, goq:ACH46_04595, apr:Apre_1353, ock:EXM22_12425, apr:Apre_1169

Subsystem: Fatty Acid Degradation